Sphingolipid metabolism in Enterococcus faecalis EnGen0253
Subsystem of AGORA2 Enterococcus faecalis EnGen0253, a genome-scale metabolic model of Enterococcus faecalis EnGen0253, version 2.01. It holds 6 reactions and 10 genes.

1. N-Acetyl-D-galactosaminyl-(N-acetylneuraminyl)-D-galactosyl-D-glucosylceramide Hydrolase
   N-Acetyl-D-galactosaminyl-1,4-beta-N-acetylneuraminyl-2,3-alpha-D- galactosyl-1,4-beta-D-glucosylceramide + H2O <-> N-acetylneuraminate + GA2  (cytosol)
   Genes: U9C_RS10895 or U9C_RS12415 or U9C_RS08925 or WP_002391620.1 or U9C_RS10920

2. (N-Acetylneuraminyl)-D-galactosyl-D-glucosylceramide hydrolase
   beta-D-Galactosyl-1,4-beta-D-glucosylceramide + N-acetylneuraminate <-> alpha-N-acetylneuraminosyl-(2->3)-beta-D-galactosyl-(1->4)-beta-D-glucosylceramide(1-) + H2O  (cytosol)
   Genes: U9C_RS12415 or U9C_RS08925 or WP_002391620.1 or U9C_RS10895 or U9C_RS10920

3. beta-D-Galactosyl-1,4-beta-D-glucosylceramide galactohydrolase
   beta-D-Galactosyl-1,4-beta-D-glucosylceramide + H2O <-> D-Galactose + D-glucosyl-N-acylsphingosine  (cytosol)
   Genes: WP_002391238.1 or U9C_RS13360 or WP_002360118.1

4. beta-D-Galactosyl-1,4-beta-D-glucosylceramide galactohydrolase
   beta-D-Galactosyl-1,4-beta-D-glucosylceramide + H2O <-> beta D-Galactose + D-glucosyl-N-acylsphingosine  (cytosol)
   Genes: WP_002360118.1 or U9C_RS13360 or WP_002391238.1

5. Sphingomyelin Phosphodiesterase, EC 3.1.4.12
   H2O + sphingomyelin betaine -> choline phosphate(1-) + N-acylsphingosine + H+  (cytosol)
   Genes: WP_002371392.1 or U9C_RS17745

6. Sialidase, Cytosol (Neu2)
   N-acetylneuraminosyl-D-galactosyl-N-acetyl-D-galactosaminyl-(N-acetylneuraminosyl)-D-galactosyl-D-glucosylceramide dianion + H2O -> N-acetylneuraminate + ganglioside GM1  (cytosol)
   Genes: U9C_RS10920 or U9C_RS10895 or U9C_RS08925 or WP_002391620.1 or U9C_RS12415